A KEGG organism pathway
Organism: Lysobacter enzymogenes C3 (Prokaryotes > Bacteria > other Gammaproteobacteria > Lysobacter)
Genes are placed on KEGG's reference pathway by orthology. The organism may not use every step.

Reaction sequence 1:
1. Sulfate => Adenylyl sulfate. ATP + Sulfate <=> Diphosphate + Adenylyl sulfate (R00529, EC 2.7.7.4). Catalysed by bifunctional enzyme CysN/CysC: cysN_cysC (GLE_1238); sulfate adenylyltransferase subunit 2: cysD (GLE_1237).
2. Adenylyl sulfate => 3'-Phosphoadenylyl sulfate. ATP + Adenylyl sulfate <=> ADP + 3'-Phosphoadenylyl sulfate (R00509, EC 2.7.1.25). Catalysed by bifunctional enzyme CysN/CysC: cysN_cysC.
3. 3'-Phosphoadenylyl sulfate => Sulfite. Thioredoxin + 3'-Phosphoadenylyl sulfate <=> Thioredoxin disulfide + Sulfite + Adenosine 3',5'-bisphosphate (R02021, EC 1.8.4.8). Catalysed by phosphoadenosine phosphosulfate reductase: cysH (GLE_1233).
4. Sulfite => Hydrogen sulfide. Hydrogen sulfide + 3 NADP+ + 3 H2O <=> Sulfite + 3 NADPH + 3 H+ (R00858, EC 1.8.1.2). Catalysed by sulfite reductase (NADPH) flavoprotein alpha-component: cysJ (GLE_1236), GLE_1243; sulfite reductase (NADPH) hemoprotein beta-component: cysI (GLE_1234).

Further reactions:
  Hydrogen sulfide => L-Cysteine. O-Acetyl-L-serine + Hydrogen sulfide <=> L-Cysteine + Acetate (R00897, EC 2.5.1.47). Catalysed by cysteine synthase: cysK (GLE_0989), cysK (GLE_1229).

Name of this pathway: Sulfur cycle - Lysobacter enzymogenes C3
KEGG pathway lez01320
Class: Pathway map

Modules complete in this genome:
  Assimilatory sulfate reduction, sulfate => H2S (M00176)
